Prokaryote_Universal (emmamglass/reconstructor): blasticidin S biosynthesis
Organism: an organism or community that the file does not name
5 reactions.
The model file names no subsystems; reactions are grouped by the subsystem or pathway that their identifiers have in BiGG, VMH, KEGG or MetaCyc, so a group may be only a fragment of its pathway.

- L-Arginine ⇌ (3S)-5-{[amino(iminio)methyl]amino}-3-ammoniopentanoate in the cytosol. rxn46285_c (EC 5.4.3.-), no gene assigned.
- ATP + cytosinine + (3S)-5-{[amino(iminio)methyl]amino}-3-ammoniopentanoate → ADP + Phosphate + H+ + demethylblasticidin S in the cytosol. rxn42674_c, no gene assigned.
- ATP + L-Leucine + demethylblasticidin S → ADP + Phosphate + H+ + L-leucyl-demethyl-blasticidin S in the cytosol. rxn40928_c, no gene assigned.
- S-Adenosyl-L-methionine + L-leucyl-demethyl-blasticidin S ⇌ S-Adenosyl-homocysteine + H+ + L-leucyl-blasticidin S in the cytosol. rxn47331_c, no gene assigned.
- H2O + L-leucyl-blasticidin S ⇌ L-Leucine + Blasticidin S in the cytosol. rxn45595_c, no gene assigned.